A KEGG organism pathway
Organism: Shewanella putrefaciens CN-32 (Prokaryotes > Bacteria > other Gammaproteobacteria > Shewanella)
The steps and any description are KEGG's general ones. This genome's genes are matched to them by orthology.

Reactions:
- Acetaldehyde => Acetyl-CoA. Acetaldehyde + CoA + NAD+ <=> Acetyl-CoA + NADH + H+ (R00228, EC 1.2.1.10). Catalysed by acetaldehyde dehydrogenase / alcohol dehydrogenase: Sputcn32_1811.
- Phenol => 4-Hydroxybenzoate. 4-Hydroxybenzoate <=> Phenol + CO2 (R01238, EC 4.1.1.61). Catalysed by flavin prenyltransferase: Sputcn32_0828.
- 1-Hydroxymethylnaphthalene => 1-Naphthaldehyde. 1-Hydroxymethylnaphthalene + NAD+ <=> 1-Naphthaldehyde + NADH + H+ (R06917, EC 1.1.1.1). Catalysed by S-(hydroxymethyl)glutathione dehydrogenase / alcohol dehydrogenase: Sputcn32_2174; acetaldehyde dehydrogenase / alcohol dehydrogenase: Sputcn32_1811; alcohol dehydrogenase: Sputcn32_1244.
- (2-Naphthyl)methanol => 2-Naphthaldehyde. (2-Naphthyl)methanol + NAD+ <=> 2-Naphthaldehyde + NADH + H+ (R06927, EC 1.1.1.1). Catalysed by S-(hydroxymethyl)glutathione dehydrogenase / alcohol dehydrogenase: Sputcn32_2174; acetaldehyde dehydrogenase / alcohol dehydrogenase: Sputcn32_1811; alcohol dehydrogenase: Sputcn32_1244.

This pathway is Degradation of aromatic compounds - Shewanella putrefaciens CN-32.
KEGG pathway spc01220
Class: Pathway map

Microorganisms are known to be capable of degrading diverse chemical substances including man-made chemicals in the environment that are mostly aromatic compounds. This diagram illustrates combination patterns of reaction modules for biodegradation of aromatic compounds, consisting of three main types of ring dihydroxylation modules, followed by meta- or ortho-cleavage modules, together with an optional preprocessing module for converting methyl group to carboxyl group on the aromatic ring.
